Phenylalanine metabolism in Saccharomyces cerevisiae S288C
Subsystem of The Consensus Genome-Scale Metabolic Model of Yeast (SystemsBioinformatics/pub-data), a genome-scale metabolic model of Saccharomyces cerevisiae S288C. It holds 19 reactions and 13 genes.

- 3-aminopropanal + H2O + NAD → beta-alanine + 2 H+ + NADH in the cytoplasm. aldehyde dehydrogenase (3-aminopropanal, NAD) (EC 1.2.1.3), encoded by HFD1 or ALD3 or ALD2.
- acetaldehyde + H2O + NAD → acetate + 2 H+ + NADH in the cytoplasm. acetaldehyde dehydrogenase (EC 1.2.1.3), encoded by HFD1 or ALD2 or ALD5 or ALD4. NOTES: MetaNetX ID curated (PR #220) | KEGG ID curated (PR #220) | model.S(601,851) curated (PR #222)
- 2-oxoadipic acid + L-glutamate ⇌ 2-oxoglutarate + L-2-aminoadipate in the cytoplasm. 2-aminoadipate transaminase (EC 2.6.1.39, 2.6.1.57, 2.6.1.7), encoded by YER152C or ARO8 or BNA3.
- 2-oxoglutarate + L-aspartate ⇌ L-glutamate + oxaloacetate in the cytoplasm. aspartate transaminase (EC 2.6.1.1), encoded by AAT2.
- 3-(imidazol-4-yl)-2-oxopropyl dihydrogen phosphate + L-glutamate → 2-oxoglutarate + L-histidinol phosphate in the cytoplasm. histidinol-phosphate transaminase (EC 2.6.1.9), encoded by HIS5.
- 2-oxoglutarate + erythro-4-hydroxy-L-glutamic acid → 4-hydroxy-2-oxoglutarate + L-glutamate in the cytoplasm. L-erythro-4-hydroxyglutamate:2-oxoglutarate aminotransferase (EC 2.6.1.1), encoded by AAT2.
- 2-oxoglutarate + L-phenylalanine ⇌ keto-phenylpyruvate + L-glutamate in the cytoplasm. phenylalanine transaminase (EC 2.6.1.39, 2.6.1.57), encoded by ARO8. NOTES: MetaNetX ID curated (PR #220)
- 3-(4-hydroxyphenyl)pyruvate + L-glutamate ⇌ 2-oxoglutarate + L-tyrosine in the cytoplasm. tyrosine transaminase (EC 2.6.1.39, 2.6.1.57), encoded by ARO8.
- 2-oxoglutarate + L-tryptophan → indole-3-pyruvate + L-glutamate in the cytoplasm. tryptophan transaminase (EC 2.6.1.39, 2.6.1.57), encoded by ARO8.
- 3-(4-hydroxyphenyl)pyruvate + L-alanine ⇌ L-tyrosine + pyruvate in the cytoplasm. tyrosine transaminase (EC 2.6.1.57, 2.6.1.7), encoded by ARO9.
- L-phenylalanine + pyruvate ⇌ keto-phenylpyruvate + L-alanine in the cytoplasm. phenylalanine transaminase (EC 2.6.1.58, 2.6.1.7), encoded by ARO9. NOTES: MetaNetX ID curated (PR #220) | KEGG ID curated (PR #220)
- H+ + keto-phenylpyruvate → CO2 + phenylacetaldehyde in the cytoplasm. phenylpyruvate decarboxylase (EC 4.1.1.43), encoded by ARO10. NOTES: MetaNetX ID curated (PR #220)
- H2O + NAD + phenylacetaldehyde → 2 H+ + NADH + phenylacetic acid in the cytoplasm. aldehyde dehydrogenase (phenylacetaldehyde, NAD) (EC 1.2.1.3), encoded by ALD3 or ALD2.
- keto-phenylpyruvate + L-tryptophan → indole-3-pyruvate + L-phenylalanine in the cytoplasm. tryptophan transaminase (EC 2.6.1.57, 2.6.1.7), encoded by ARO9.
- L-glutamate + oxaloacetate → 2-oxoglutarate + L-aspartate in the mitochondrion. aspartate transaminase (EC 2.6.1.1), encoded by AAT1.
- 2-oxoglutarate + erythro-4-hydroxy-L-glutamic acid → 4-hydroxy-2-oxoglutarate + L-glutamate in the mitochondrion. L-erythro-4-hydroxyglutamate:2-oxoglutarate aminotransferase (EC 2.6.1.1), encoded by AAT1.
- 2-oxoglutarate + L-aspartate ⇌ L-glutamate + oxaloacetate in the peroxisome. aspartate transaminase (EC 2.6.1.1), encoded by AAT2.
- 3-(4-hydroxyphenyl)pyruvate + L-glutamate → 2-oxoglutarate + L-tyrosine in the peroxisome. tyrosine transaminase (EC 2.6.1.1), encoded by AAT2.
- 2-oxoglutarate + erythro-4-hydroxy-L-glutamic acid → 4-hydroxy-2-oxoglutarate + L-glutamate in the peroxisome. L-erythro-4-hydroxyglutamate:2-oxoglutarate aminotransferase (EC 2.6.1.1), encoded by AAT2.

Genes: YER152C, ARO8, BNA3, HFD1, ALD3, ALD2, AAT2, AAT1, HIS5, ARO10, ALD5, ALD4, ARO9